A KEGG organism pathway
Organism: Propionibacterium freudenreichii subsp. freudenreichii DSM 20271 (Prokaryotes > Bacteria > Actinomycetota > Propionibacterium)
The steps and any description are KEGG's general ones. This genome's genes are matched to them by orthology.

Genes
  RM25_1137: Undecaprenyl-phosphate alpha-N-acetylglucosaminyltransferase rfe [K02851; EC 2.7.8.33, 2.7.8.35]

This pathway is O-Antigen repeat unit biosynthesis - Propionibacterium freudenreichii subsp. freudenreichii DSM 20271.
KEGG pathway pfre00542
Class: Metabolism > Glycan biosynthesis and metabolism
